Path2Models BMID000000141268: Porphyrin and chlorophyll metabolism
Organism: Methanosphaera stadtmanae (strain ATCC 43021 / DSM 3091 / JCM 11832 / MCB-3)
34 reactions and 36 genes.
The model assigns no subsystems; reactions are grouped by the KEGG pathway of their KEGG reaction, so a group may be only a fragment of its pathway. Arrows are two-way because the pipeline did not curate directions.

1. porphobilinogen:(4-[2-carboxyethyl]-3-[carboxymethyl]pyrrol-2-yl)methyltransferase (hydrolysing), EC 2.5.1.61, 4.2.1.24, 4.3.1.8
   H2O + 4 porphobilinogen(1-) <=> 4 NH4(+) + preuroporphyrinogen(8-)  (intracellular)
   Genes: hemC

2. Hydroxymethylbilane hydro-lyase(cyclizing), EC 4.2.1.75
   H2O + uroporphyrinogen III(8-) <=> preuroporphyrinogen(8-)  (intracellular)
   Genes: MSP_RS05905

3. 5-aminolevulinate hydro-lyase (adding 5-aminolevulinate and cyclizing; porphobilinogen-forming), EC 4.2.1.24
   H(+) + 2 H2O + porphobilinogen(1-) <=> 2 5-aminolevulinate  (intracellular)
   Genes: hemB or MetaCyc_GJEZ_416_MONOMER

4. (S)-4-Amino-5-oxopentanoate 4,5-aminomutase, EC 5.4.3.8
   5-aminolevulinate <=> (S)-4-amino-5-oxopentanoic acid zwitterion  (intracellular)
   Genes: hemL or MetaCyc_GJEZ_1180_MONOMER

5. L-glutamate-semialdehyde: NADP+ oxidoreductase(L-glutamyl-tRNA(Glu)-forming), EC 1.2.1.70
   H(+) + NADPH + L-glutamyl-tRNA(Glu) <=> (S)-4-amino-5-oxopentanoic acid zwitterion + NADP(+) + tRNA(Glu)  (intracellular)
   Genes: hemA or MetaCyc_GJEZ_1410_MONOMER

6. R05812, EC 1.3.1.54
   H(+) + cobalt-precorrin-6A + NADPH <=> NADP(+) + cobalt-dihydro-precorrin 6  (intracellular)
   Genes: cobK

7. R07774, EC 2.1.1.-
   CO(2) + S-adenosyl-L-homocysteine + cobalt-precorrin-7 <=> S-adenosyl-L-methionine + cobalt-dihydro-precorrin 6  (intracellular)
   Genes: MSP_RS07275

8. S-adenosyl-L-methionine:uroporphyrin-III C-methyltransferase, EC 2.1.1.107
   H(+) + 2 S-adenosyl-L-homocysteine + dihydrosirohydrochlorin <=> 2 S-adenosyl-L-methionine + uroporphyrinogen III(8-)  (intracellular)
   Genes: cobA

9. S-adenosyl-L-methionine:cobalt-factor-II C20-methyltransferase, EC 2.1.1.151
   H(+) + S-adenosyl-L-homocysteine + cobalt-factor III <=> S-adenosyl-L-methionine + cobalt-sirohydrochlorin  (intracellular)
   Genes: cobI or MetaCyc_GJEZ_38_MONOMER

10. R05809, EC 2.1.1.131
   S-adenosyl-L-homocysteine + cobalt-precorrin 4 <=> S-adenosyl-L-methionine + cobalt-precorrin 3  (intracellular)
   Genes: cobJ

11. cobalt-precorrin-4 methyltransferase, EC 2.1.1.133
   H(+) + S-adenosyl-L-homocysteine + cobalt-precorrin 5 <=> S-adenosyl-L-methionine + cobalt-precorrin 4  (intracellular)
   Genes: cobM

12. S-adenosyl-L-methionine:precorrin-7 C15-methyltransferase (C-12-decarboxylating), EC 2.1.1.196
   H(+) + S-adenosyl-L-homocysteine + cobalt-precorrin-8X <=> S-adenosyl-L-methionine + cobalt-precorrin-7  (intracellular)
   Genes: cbiT

13. S-adenosyl-L-methionine:precorrin-4 C20-methyltransferase, EC 2.1.1.130
   H(+) + precorrin-3A(7-) + S-adenosyl-L-homocysteine <=> S-adenosyl-L-methionine + dihydrosirohydrochlorin  (intracellular)
   Genes: cobI

14. S-adenosyl-L-methionine:precorrin-3B C17-methyltransferase, EC 2.1.1.131
   2 H(+) + precorrin-4(8-) + S-adenosyl-L-homocysteine <=> precorrin-3B(7-) + S-adenosyl-L-methionine  (intracellular)
   Genes: cobJ

15. S-adenosyl-L-methionine:precorrin-4 C11 methyltransferase, EC 2.1.1.133
   H(+) + precorrin-5(8-) + S-adenosyl-L-homocysteine <=> precorrin-4(8-) + S-adenosyl-L-methionine  (intracellular)
   Genes: cobM

16. S-adenosyl-L-methionine:cobalt-precorrin-5B (C1)-methyltransferase, EC 2.1.1.195
   2 H(+) + S-adenosyl-L-homocysteine + cobalt-precorrin-6A <=> S-adenosyl-L-methionine + Cobalt-precorrin 5B  (intracellular)
   Genes: cbiD

17. cobalt-precorrin 5A acylhydrolase, EC 3.7.1.12
   H(+) + acetaldehyde + Cobalt-precorrin 5B <=> 2 H(+) + H2O + cobalt-precorrin 5  (intracellular)
   Genes: MSP_RS07905

18. S-Adenosyl-L-methionine:uroporphyrin-III C-methyltransferase, EC 1.3.1.76, 2.1.1.107
   H(+) + NADH(2-) + sirohydrochlorin <=> NAD(+) + dihydrosirohydrochlorin  (intracellular)
   Genes: MSP_RS06995

19. sirohydrochlorin cobalt-lyase, EC 4.99.1.3
   H(+) + cobalt-sirohydrochlorin <=> Co(2+) + sirohydrochlorin  (intracellular)
   Genes: cfbA or cfbA or MetaCyc_GJEZ_1566_MONOMER

20. hydrogenobyrinic-acid-a,c-diamide:cobalt cobalt-ligase (ADP-forming), EC 6.6.1.2
   H2O + ATP + Co(2+) + hydrogenobyrinate a,c-diamide <=> 3 H(+) + ADP + phosphate + cob(II)yrinic acid a,c diamide(4-)  (intracellular)
   Genes: MSP_RS08060

21. cobyrinate:L-glutamine amido-ligase (ADP-forming), EC 6.3.5.11
   2 H(+) + 2 ADP + 2 L-glutamate + 2 phosphate + cob(II)yrinic acid a,c diamide(4-) <=> cob(II)yrinate(6-) + 2 H2O + 2 ATP + 2 L-glutamine zwitterion  (intracellular)
   Genes: cfbB

22. R05814, EC 5.4.1.2
   cob(II)yrinate(6-) <=> cobalt-precorrin-8X  (intracellular)
   Genes: MSP_RS05845

23. R05224, EC 6.3.5.9
   2 H2O + 2 ATP + 2 L-glutamine zwitterion + hydrogenobyrinate <=> 2 H(+) + 2 ADP + 2 L-glutamate + 2 phosphate + hydrogenobyrinate a,c-diamide  (intracellular)
   Genes: cfbB or MetaCyc_GJEZ_162_MONOMER or MetaCyc_GJEZ_174_MONOMER

24. L-glutamate:tRNA(Glu) ligase (AMP-forming), EC 6.1.1.17, 6.1.1.24
   ATP + L-glutamate + tRNA(Glu) <=> diphosphate(3-) + AMP + L-glutamyl-tRNA(Glu)  (intracellular)
   Genes: MSP_RS04600 or MetaCyc_GJEZ_923_MONOMER

25. R05222, EC 2.7.7.62
   H(+) + GTP + adenosylcobinamide phosphate(1-) <=> diphosphate(3-) + adenosylcobinamide-GDP  (intracellular)
   Genes: MetaCyc_GJEZ_310_MONOMER

26. R05223, EC 2.7.8.26
   H(+) + GMP(3-) + adenosylcobalamin <=> adenosylcobinamide-GDP + alpha-ribazole  (intracellular)
   Genes: cobS

27. R05225, EC 6.3.5.10
   4 H(+) + 4 ADP + adenosylcobyrate + 4 L-glutamate + 4 phosphate <=> adenosylcob(III)yrinate a,c-diamide + 4 H2O + 4 ATP + 4 L-glutamine zwitterion  (intracellular)
   Genes: cobQ or MetaCyc_GJEZ_1226_MONOMER

28. S-Adenosyl-L-methionine:uroporphyrin-III C-methyltransferase, EC 4.99.1.4
   H(+) + 2 H(+) + siroheme <=> Fe(2+) + sirohydrochlorin  (intracellular)
   Genes: MSP_RS06995 or MetaCyc_GJEZ_1409_MONOMER

29. Fe(II):oxygen oxidoreductase, EC 1.16.3.1
   4 H(+) + 4 Fe(2+) + dioxygen <=> 4 Fe(3+) + 2 H2O  (intracellular)
   Genes: MSP_RS04250

30. precorrin-6Y:NADP+ oxidoreductase, EC 1.3.1.54
   H(+) + H(+) + precorrin-6A + NADPH <=> NADP(+) + precorrin-6B  (intracellular)
   Genes: cobK

31. Precorrin 8X 11,12-methylmutase, EC 5.4.1.2
   H(+) + precorrin-8X(7-) <=> hydrogenobyrinate  (intracellular)
   Genes: MSP_RS05845 or MetaCyc_GJEZ_1179_MONOMER

32. adenosylcobyric acid:(R)-1-aminopropan-2-ol ligase (ADP-forming), EC 6.3.1.10
   H(+) + adenosylcobinamide + ADP + phosphate <=> (2R)-2-hydroxypropylammonium + ATP + adenosylcobyrate  (intracellular)
   Genes: MSP_RS07910

33. adenosylcobyric acid:(R)-1-aminopropan-2-yl phosphate ligase, EC 6.3.1.10
   H(+) + ADP + adenosylcobinamide phosphate(1-) + phosphate <=> (R)-1-ammoniopropan-2-yl phosphate(1-) + ATP + adenosylcobyrate  (intracellular)
   Genes: MSP_RS07910

34. adenosylcobinamide amidohydrolase, EC 3.5.1.90
   H2O + adenosylcobinamide <=> (2R)-2-hydroxypropylammonium + adenosylcobyrate  (intracellular)
   Genes: MSP_RS07910

Genes: MSP_RS04250, MSP_RS05905, cobA, hemC, hemB, MetaCyc_GJEZ_416_MONOMER, hemL, MetaCyc_GJEZ_1180_MONOMER, hemA, MetaCyc_GJEZ_1410_MONOMER, MSP_RS04600, MetaCyc_GJEZ_923_MONOMER, MSP_RS06995, MetaCyc_GJEZ_1409_MONOMER, cfbA, MetaCyc_GJEZ_1566_MONOMER, cobI, MetaCyc_GJEZ_38_MONOMER, cobJ, cobM, cobK, MSP_RS07275, cbiT, MSP_RS05845, MetaCyc_GJEZ_1179_MONOMER, cfbB, MetaCyc_GJEZ_162_MONOMER, MetaCyc_GJEZ_174_MONOMER, MSP_RS08060, cobQ, MetaCyc_GJEZ_1226_MONOMER, cobS, MSP_RS07910, MSP_RS07905, cbiD, MetaCyc_GJEZ_310_MONOMER